bile acids 3-O-epimerization in an organism or community that the file does not name
Subsystem of B_wexlerae (DriesClose/Validation-PaRMMoSaHN), a genome-scale metabolic model of an organism or community that the file does not name. It holds 10 reactions and 2 genes.

- NAD + Lithocholate <-> H+ + NADH + 3-Oxo-5beta-cholanate in the cytosol. 3alpha-Hydroxy-5beta-cholanate:NAD+ oxidoreductase (EC 1.1.1.52), encoded by KMAKEL_15475.
- NAD + Isolithocholate <-> H+ + NADH + 3-Oxo-5beta-cholanate in the cytosol. 3beta-hydroxycholanate 3-dehydrogenase (NAD+) forming isoLCA (EC 1.1.1.391), encoded by KMAKEL_15475 or KMAKEL_20910.
- NADP + Isolithocholate <-> H+ + NADPH + 3-Oxo-5beta-cholanate in the cytosol. 3beta-hydroxycholanate 3-dehydrogenase (NADP+) forming isoLCA (EC 1.1.1.357), encoded by KMAKEL_15475 or KMAKEL_20910.
- NAD + Cholate <-> H+ + NADH + (5beta,7alpha,12alpha)-7,12-dihydroxy-3-oxocholan-24-oate in the cytosol. 3,7,12-trioxo-5beta-cholanate dehydrogenase (EC 1.1.1.52), encoded by KMAKEL_15475.
- H+ + NADH + (5beta,7alpha,12alpha)-7,12-dihydroxy-3-oxocholan-24-oate <-> NAD + (3beta,5beta,7alpha,12alpha)-3,7,12-trihydroxycholan-24-oate in the cytosol. 3beta-hydroxysteroid dehydrogenase (EC 1.1.1.391), encoded by KMAKEL_15475.
- NAD + 3beta,12alpha-dihydroxy-5beta-cholan-24-oate <-> H+ + NADH + (5beta,12alpha)-12-hydroxy-3-oxocholan-24-oate in the cytosol. 3beta-hydroxycholanate 3-dehydrogenase (NAD+) forming isoDCA (EC 1.1.1.391), encoded by KMAKEL_15475 or KMAKEL_20910.
- NAD + Deoxycholate <-> H+ + NADH + (5beta,12alpha)-12-hydroxy-3-oxocholan-24-oate in the cytosol. 3alpha-hydroxycholanate dehydrogenase (NAD+) utilizing DCA (EC 1.1.1.52), encoded by KMAKEL_15475.
- NADP + 3beta,12alpha-dihydroxy-5beta-cholan-24-oate <-> H+ + NADPH + (5beta,12alpha)-12-hydroxy-3-oxocholan-24-oate in the cytosol. 3beta-hydroxycholanate 3-dehydrogenase (NADP+) forming isoDCA (EC 1.1.1.357), encoded by KMAKEL_15475 or KMAKEL_20910.
- NAD [cytosol] + Cholate [extracellular space] <-> H+ [cytosol] + NADH [cytosol] + (5beta,7alpha,12alpha)-7,12-dihydroxy-3-oxocholan-24-oate [extracellular space]. 3-alpha hydroxysteroid dehydrogenase, NAD+ dependent (EC 1.1.1.52), encoded by KMAKEL_15475.
- H+ [cytosol] + NADH [cytosol] + (5beta,7alpha,12alpha)-7,12-dihydroxy-3-oxocholan-24-oate [extracellular space] <-> NAD [cytosol] + (3beta,5beta,7alpha,12alpha)-3,7,12-trihydroxycholan-24-oate [extracellular space]. 3-beta hydroxysteroid dehydrogenase, NAD+ dependent (EC 1.1.1.391), encoded by KMAKEL_15475.